One subsystem of blankName (QuantitativeBiology/ai-hackathon-humangem), a genome-scale metabolic model of Homo sapiens: 4157 reactions and 563 genes (part 15 of 19).

- H+ [extracellular] + Cystyl-Glutaminyl-Methionine [extracellular] <-> H+ [cytosol] + Cystyl-Glutaminyl-Methionine [cytosol]. Transport of CysGlnMet, Extracellular, encoded by SLC15A1 or SLC15A2.
- H+ [extracellular] + Cystyl-Glutamyl-Histidine [extracellular] <-> H+ [cytosol] + Cystyl-Glutamyl-Histidine [cytosol]. Transport of CysGluHis, Extracellular, encoded by SLC15A1 or SLC15A2.
- H+ [extracellular] + Cystyl-Glutamyl-Tryptophan [extracellular] <-> H+ [cytosol] + Cystyl-Glutamyl-Tryptophan [cytosol]. Transport of CysGluTrp, Extracellular, encoded by SLC15A1 or SLC15A2.
- H+ [extracellular] + Cystyl-Leucyl-Threonine [extracellular] <-> H+ [cytosol] + Cystyl-Leucyl-Threonine [cytosol]. Transport of CysLeuThr, Extracellular, encoded by SLC15A1 or SLC15A2.
- H+ [extracellular] + Cystyl-Seryl-Methionine [extracellular] <-> H+ [cytosol] + Cystyl-Seryl-Methionine [cytosol]. Transport of CysSerMet, Extracellular, encoded by SLC15A1 or SLC15A2.
- H+ [extracellular] + Cystyl-Tyrosyl-Asparagine [extracellular] <-> H+ [cytosol] + Cystyl-Tyrosyl-Asparagine [cytosol]. Transport of CysTyrAsn, Extracellular, encoded by SLC15A1 or SLC15A2.
- H+ [extracellular] + Glutaminyl-Asparaginyl-Glutamine [extracellular] <-> H+ [cytosol] + Glutaminyl-Asparaginyl-Glutamine [cytosol]. Transport of GlnAsnGln, Extracellular, encoded by SLC15A1 or SLC15A2.
- H+ [extracellular] + Glutaminyl-Histidyl-Histidine [extracellular] <-> H+ [cytosol] + Glutaminyl-Histidyl-Histidine [cytosol]. Transport of GlnHisHis, Extracellular, encoded by SLC15A1 or SLC15A2.
- H+ [extracellular] + Glutaminyl-Histidyl-Lysine [extracellular] <-> H+ [cytosol] + Glutaminyl-Histidyl-Lysine [cytosol]. Transport of GlnHisLys, Extracellular, encoded by SLC15A1 or SLC15A2.
- H+ [extracellular] + Glutaminyl-Lysyl-Lysine [extracellular] <-> H+ [cytosol] + Glutaminyl-Lysyl-Lysine [cytosol]. Transport of GlnLysLys, Extracellular, encoded by SLC15A1 or SLC15A2.
- H+ [extracellular] + Glutaminyl-Lysyl-Tryptophan [extracellular] <-> H+ [cytosol] + Glutaminyl-Lysyl-Tryptophan [cytosol]. Transport of GlnLysTrp, Extracellular, encoded by SLC15A1 or SLC15A2.
- H+ [extracellular] + Glutaminyl-Prolyl-Glutamate [extracellular] <-> H+ [cytosol] + Glutaminyl-Prolyl-Glutamate [cytosol]. Transport of GlnProGlu, Extracellular, encoded by SLC15A1 or SLC15A2.
- H+ [extracellular] + Glutaminyl-Tryptophanyl-Glutamate [extracellular] <-> H+ [cytosol] + Glutaminyl-Tryptophanyl-Glutamate [cytosol]. Transport of GlnTrpGlu, Extracellular, encoded by SLC15A1 or SLC15A2.
- H+ [extracellular] + Glutaminyl-Tyrosyl-Leucine [extracellular] <-> H+ [cytosol] + Glutaminyl-Tyrosyl-Leucine [cytosol]. Transport of GlnTyrLeu, Extracellular, encoded by SLC15A1 or SLC15A2.
- H+ [extracellular] + Glutaminyl-Arginyl-Leucine [extracellular] <-> H+ [cytosol] + Glutaminyl-Arginyl-Leucine [cytosol]. Transport of GluArgLeu, Extracellular, encoded by SLC15A1 or SLC15A2.
- H+ [extracellular] + Glutaminyl-Asparaginyl-Leucine [extracellular] <-> H+ [cytosol] + Glutaminyl-Asparaginyl-Leucine [cytosol]. Transport of GluAsnLeu, Extracellular, encoded by SLC15A1 or SLC15A2.
- H+ [extracellular] + Glutamyl-Glutamate [extracellular] <-> H+ [cytosol] + Glutamyl-Glutamate [cytosol]. Transport of GluGlu, Extracellular, encoded by SLC15A1 or SLC15A2.
- H+ [extracellular] + Glutamyl-Isoleucyl-Lysine [extracellular] <-> H+ [cytosol] + Glutamyl-Isoleucyl-Lysine [cytosol]. Transport of GluIleLys, Extracellular, encoded by SLC15A1 or SLC15A2.
- H+ [extracellular] + Glutamyl-Leucine [extracellular] <-> H+ [cytosol] + Glutamyl-Leucine [cytosol]. Transport of GluLeu, Extracellular, encoded by SLC15A1 or SLC15A2.
- H+ [extracellular] + Glutamyl-Methionine [extracellular] <-> H+ [cytosol] + Glutamyl-Methionine [cytosol]. Transport of GluMet, Extracellular, encoded by SLC15A1 or SLC15A2.
- H+ [extracellular] + Glutamyl-Methioninyl-Histidine [extracellular] <-> H+ [cytosol] + Glutamyl-Methioninyl-Histidine [cytosol]. Transport of GluMetHis, Extracellular, encoded by SLC15A1 or SLC15A2.
- H+ [extracellular] + Glutamyl-Threonine [extracellular] <-> H+ [cytosol] + Glutamyl-Threonine [cytosol]. Transport of GluThr, Extracellular, encoded by SLC15A1 or SLC15A2.
- H+ [extracellular] + Glutamyl-Threonyl-Lysine [extracellular] <-> H+ [cytosol] + Glutamyl-Threonyl-Lysine [cytosol]. Transport of GluThrLys, Extracellular, encoded by SLC15A1 or SLC15A2.
- H+ [extracellular] + Glutamyl-Tryptophanyl-Alanine [extracellular] <-> H+ [cytosol] + Glutamyl-Tryptophanyl-Alanine [cytosol]. Transport of GluTrpAla, Extracellular, encoded by SLC15A1 or SLC15A2.
- H+ [extracellular] + Glycyl-Histidyl-Asparagine [extracellular] <-> H+ [cytosol] + Glycyl-Histidyl-Asparagine [cytosol]. Transport of GlyHisAsn, Extracellular, encoded by SLC15A1 or SLC15A2.
- H+ [extracellular] + Glycyl-Histidyl-Lysine [extracellular] <-> H+ [cytosol] + Glycyl-Histidyl-Lysine [cytosol]. Transport of GlyHisLys, Extracellular, encoded by SLC15A1 or SLC15A2.
- H+ [extracellular] + Glycyl-Lysyl-Cysteine [extracellular] <-> H+ [cytosol] + Glycyl-Lysyl-Cysteine [cytosol]. Transport of GlyLysCys, Extracellular, encoded by SLC15A1 or SLC15A2.
- H+ [extracellular] + Glycyl-Lysyl-Phenylalanine [extracellular] <-> H+ [cytosol] + Glycyl-Lysyl-Phenylalanine [cytosol]. Transport of GlyLysPhe, Extracellular, encoded by SLC15A1 or SLC15A2.
- H+ [extracellular] + Glycyl-Tyrosyl-Lysine [extracellular] <-> H+ [cytosol] + Glycyl-Tyrosyl-Lysine [cytosol]. Transport of GlyTyrLys, Extracellular, encoded by SLC15A1 or SLC15A2.
- H+ [extracellular] + Glycyl-Valyl-Histidine [extracellular] <-> H+ [cytosol] + Glycyl-Valyl-Histidine [cytosol]. Transport of GlyValHis, Extracellular, encoded by SLC15A1 or SLC15A2.
- H+ [extracellular] + Histidyl-Arginyl-Cysteine [extracellular] <-> H+ [cytosol] + Histidyl-Arginyl-Cysteine [cytosol]. Transport of HisArgCys, Extracellular, encoded by SLC15A1 or SLC15A2.
- H+ [extracellular] + Histidyl-Arginyl-Serine [extracellular] <-> H+ [cytosol] + Histidyl-Arginyl-Serine [cytosol]. Transport of HisArgSer, Extracellular, encoded by SLC15A1 or SLC15A2.
- H+ [extracellular] + Histidyl-Aspartate [extracellular] <-> H+ [cytosol] + Histidyl-Aspartate [cytosol]. Transport of HisAsp, Extracellular, encoded by SLC15A1 or SLC15A2.
- H+ [extracellular] + Histidyl-Cystyl-Cysteine [extracellular] <-> H+ [cytosol] + Histidyl-Cystyl-Cysteine [cytosol]. Transport of HisCysCys, Extracellular, encoded by SLC15A1 or SLC15A2.
- H+ [extracellular] + Histidyl-Glutaminyl-Alanine [extracellular] <-> H+ [cytosol] + Histidyl-Glutaminyl-Alanine [cytosol]. Transport of HisGlnAla, Extracellular, encoded by SLC15A1 or SLC15A2.
- H+ [extracellular] + Histidyl-Glutamate [extracellular] <-> H+ [cytosol] + Histidyl-Glutamate [cytosol]. Transport of HisGlu, Extracellular, encoded by SLC15A1 or SLC15A2.
- H+ [extracellular] + Histidyl-Glutamyl-Glutamine [extracellular] <-> H+ [cytosol] + Histidyl-Glutamyl-Glutamine [cytosol]. Transport of HisGluGln, Extracellular, encoded by SLC15A1 or SLC15A2.
- H+ [extracellular] + Histidyl-Lysyl-Lysine [extracellular] <-> H+ [cytosol] + Histidyl-Lysyl-Lysine [cytosol]. Transport of HisGlyLys, Extracellular, encoded by SLC15A1 or SLC15A2.
- H+ [extracellular] + Histidyl-Histidyl-Lysine [extracellular] <-> H+ [cytosol] + Histidyl-Histidyl-Lysine [cytosol]. Transport of HisHisLys, Extracellular, encoded by SLC15A1 or SLC15A2.
- H+ [extracellular] + Histidyl-Lysyl-Alanine [extracellular] <-> H+ [cytosol] + Histidyl-Lysyl-Alanine [cytosol]. Transport of HisLysAla, Extracellular, encoded by SLC15A1 or SLC15A2.
- H+ [extracellular] + Histidyl-Lysyl-Glutamate [extracellular] <-> H+ [cytosol] + Histidyl-Lysyl-Glutamate [cytosol]. Transport of HisLysGlu, Extracellular, encoded by SLC15A1 or SLC15A2.
- H+ [extracellular] + Histidyl-Lysyl-Isoleucine [extracellular] <-> H+ [cytosol] + Histidyl-Lysyl-Isoleucine [cytosol]. Transport of HisLysIle, Extracellular, encoded by SLC15A1 or SLC15A2.
- H+ [extracellular] + Histidyl-Lysyl-Threonine [extracellular] <-> H+ [cytosol] + Histidyl-Lysyl-Threonine [cytosol]. Transport of HisLysThr, Extracellular, encoded by SLC15A1 or SLC15A2.
- H+ [extracellular] + Histidyl-Lysyl-Valine [extracellular] <-> H+ [cytosol] + Histidyl-Lysyl-Valine [cytosol]. Transport of HisLysVal, Extracellular, encoded by SLC15A1 or SLC15A2.
- H+ [extracellular] + Histidyl-Methionine [extracellular] <-> H+ [cytosol] + Histidyl-Methionine [cytosol]. Transport of HisMet, Extracellular, encoded by SLC15A1 or SLC15A2.
- H+ [extracellular] + Histidyl-Methionyl-Glutamine [extracellular] <-> H+ [cytosol] + Histidyl-Methionyl-Glutamine [cytosol]. Transport of HisMetGln, Extracellular, encoded by SLC15A1 or SLC15A2.
- H+ [extracellular] + Histidyl-Phenylalanyl-Arginine [extracellular] <-> H+ [cytosol] + Histidyl-Phenylalanyl-Arginine [cytosol]. Transport of HisPheArg, Extracellular, encoded by SLC15A1 or SLC15A2.
- H+ [extracellular] + Histidyl-Prolyl-Lysine [extracellular] <-> H+ [cytosol] + Histidyl-Prolyl-Lysine [cytosol]. Transport of HisProLys, Extracellular, encoded by SLC15A1 or SLC15A2.
- H+ [extracellular] + Histidyl-Tryptophanyl-Histidine [extracellular] <-> H+ [cytosol] + Histidyl-Tryptophanyl-Histidine [cytosol]. Transport of HisTrpHis, Extracellular, encoded by SLC15A1 or SLC15A2.
- H+ [extracellular] + Isoleucyl-Arginyl-Isoleucine [extracellular] <-> H+ [cytosol] + Isoleucyl-Arginyl-Isoleucine [cytosol]. Transport of IleArgIle, Extracellular, encoded by SLC15A1 or SLC15A2.
- H+ [extracellular] + Isoleucyl-Asparaginyl-Histidine [extracellular] <-> H+ [cytosol] + Isoleucyl-Asparaginyl-Histidine [cytosol]. Transport of IleAsnHis, Extracellular, encoded by SLC15A1 or SLC15A2.
- H+ [extracellular] + Isolecyl-Aspartate [extracellular] <-> H+ [cytosol] + Isolecyl-Aspartate [cytosol]. Transport of IleAsp, Extracellular, encoded by SLC15A1 or SLC15A2.
- H+ [extracellular] + Isolecyl-Glutaminyl-Glutamate [extracellular] <-> H+ [cytosol] + Isolecyl-Glutaminyl-Glutamate [cytosol]. Transport of IleGlnGlu, Extracellular, encoded by SLC15A1 or SLC15A2.
- H+ [extracellular] + Isolecyl-Glycyl-Arginine [extracellular] <-> H+ [cytosol] + Isolecyl-Glycyl-Arginine [cytosol]. Transport of IleGlyArg, Extracellular, encoded by SLC15A1 or SLC15A2.
- H+ [extracellular] + Isolecyl-Prolyl-Lysine [extracellular] <-> H+ [cytosol] + Isolecyl-Prolyl-Lysine [cytosol]. Transport of IleProLys, Extracellular, encoded by SLC15A1 or SLC15A2.
- H+ [extracellular] + Isolecyl-Seryl-Arginine [extracellular] <-> H+ [cytosol] + Isolecyl-Seryl-Arginine [cytosol]. Transport of IleSerArg, Extracellular, encoded by SLC15A1 or SLC15A2.
- H+ [extracellular] + Isolecyl-Tryptophanyl-Tyrosine [extracellular] <-> H+ [cytosol] + Isolecyl-Tryptophanyl-Tyrosine [cytosol]. Transport of IleTrpTyr, Extracellular, encoded by SLC15A1 or SLC15A2.
- H+ [extracellular] + Leucyl-Alanyl-Arginine [extracellular] <-> H+ [cytosol] + Leucyl-Alanyl-Arginine [cytosol]. Transport of LeuAlaArg, Extracellular, encoded by SLC15A1 or SLC15A2.
- H+ [extracellular] + Leucyl-Asparaginyl-Aspartate [extracellular] <-> H+ [cytosol] + Leucyl-Asparaginyl-Aspartate [cytosol]. Transport of LeuAsnAsp, Extracellular, encoded by SLC15A1 or SLC15A2.
- H+ [extracellular] + Leucyl-Aspartyl-Lysine [extracellular] <-> H+ [cytosol] + Leucyl-Aspartyl-Lysine [cytosol]. Transport of LeuAspLys, Extracellular, encoded by SLC15A1 or SLC15A2.
- H+ [extracellular] + Leucyl-Leucyl-Tryptophan [extracellular] <-> H+ [cytosol] + Leucyl-Leucyl-Tryptophan [cytosol]. Transport of LeuLeuTrp, Extracellular, encoded by SLC15A1 or SLC15A2.
- H+ [extracellular] + Leucyl-Proline [extracellular] <-> H+ [cytosol] + Leucyl-Proline [cytosol]. Transport of LeuPro, Extracellular, encoded by SLC15A1 or SLC15A2.
- H+ [extracellular] + Leucyl-Prolyl-Arginine [extracellular] <-> H+ [cytosol] + Leucyl-Prolyl-Arginine [cytosol]. Transport of LeuProArg, Extracellular, encoded by SLC15A1 or SLC15A2.
- H+ [extracellular] + Leucyl-Seryl-Tryptophan [extracellular] <-> H+ [cytosol] + Leucyl-Seryl-Tryptophan [cytosol]. Transport of LeuSerTrp, Extracellular, encoded by SLC15A1 or SLC15A2.
- H+ [extracellular] + Leucyl-Tryptophan [extracellular] <-> H+ [cytosol] + Leucyl-Tryptophan [cytosol]. Transport of LeuTrp, Extracellular, encoded by SLC15A1 or SLC15A2.
- H+ [extracellular] + Leucyl-Tryptophanyl-Arginine [extracellular] <-> H+ [cytosol] + Leucyl-Tryptophanyl-Arginine [cytosol]. Transport of LeuTrpArg, Extracellular, encoded by SLC15A1 or SLC15A2.
- H+ [extracellular] + Leucyl-Tyrosyl-Tyrosine [extracellular] <-> H+ [cytosol] + Leucyl-Tyrosyl-Tyrosine [cytosol]. Transport of Leutyrtyr, Extracellular, encoded by SLC15A1 or SLC15A2.
- H+ [extracellular] + Leucyl-Valine [extracellular] <-> H+ [cytosol] + Leucyl-Valine [cytosol]. Transport of LeuVal, Extracellular, encoded by SLC15A1 or SLC15A2.
- H+ [extracellular] + Lysyl-Arginyl-Leucine [extracellular] <-> H+ [cytosol] + Lysyl-Arginyl-Leucine [cytosol]. Transport of LysArgLeu, Extracellular, encoded by SLC15A1 or SLC15A2.
- H+ [extracellular] + Lysyl-Cysteinyl-Histidine [extracellular] <-> H+ [cytosol] + Lysyl-Cysteinyl-Histidine [cytosol]. Transport of LysCysHis, Extracellular, encoded by SLC15A1 or SLC15A2.
- H+ [extracellular] + Lysyl-Glutaminyl-Phenylalanine [extracellular] <-> H+ [cytosol] + Lysyl-Glutaminyl-Phenylalanine [cytosol]. Transport of LysGlnPhe, Extracellular, encoded by SLC15A1 or SLC15A2.
- H+ [extracellular] + Lysyl-Glutamyl-Glutamate [extracellular] <-> H+ [cytosol] + Lysyl-Glutamyl-Glutamate [cytosol]. Transport of LysGluGlu, Extracellular, encoded by SLC15A1 or SLC15A2.
- H+ [extracellular] + Lysyl-Lysyl-Lysine [extracellular] <-> H+ [cytosol] + Lysyl-Lysyl-Lysine [cytosol]. Transport of LysLysLys, Extracellular, encoded by SLC15A1 or SLC15A2.
- H+ [extracellular] + Lysyl-Phenylalanyl-Isoleucine [extracellular] <-> H+ [cytosol] + Lysyl-Phenylalanyl-Isoleucine [cytosol]. Transport of LysPheIle, Extracellular, encoded by SLC15A1 or SLC15A2.
- H+ [extracellular] + Lysyl-Tryptophanyl-Arginine [extracellular] <-> H+ [cytosol] + Lysyl-Tryptophanyl-Arginine [cytosol]. Transport of LysTrpArg, Extracellular, encoded by SLC15A1 or SLC15A2.
- H+ [extracellular] + Lysyl-Tyrosyl-Isoleucine [extracellular] <-> H+ [cytosol] + Lysyl-Tyrosyl-Isoleucine [cytosol]. Transport of LysTyrIle, Extracellular, encoded by SLC15A1 or SLC15A2.
- H+ [extracellular] + Lysyl-Valyl-Phenylalanine [extracellular] <-> H+ [cytosol] + Lysyl-Valyl-Phenylalanine [cytosol]. Transport of LysValPhe, Extracellular, encoded by SLC15A1 or SLC15A2.
- H+ [extracellular] + Lysyl-Valyl-Tryptophan [extracellular] <-> H+ [cytosol] + Lysyl-Valyl-Tryptophan [cytosol]. Transport of LysValTrp, Extracellular, encoded by SLC15A1 or SLC15A2.
- H+ [extracellular] + Methionyl-Arginyl-Leucine [extracellular] <-> H+ [cytosol] + Methionyl-Arginyl-Leucine [cytosol]. Transport of MetArgLeu, Extracellular, encoded by SLC15A1 or SLC15A2.
- H+ [extracellular] + Methionyl-Asparaginyl-Tyrosine [extracellular] <-> H+ [cytosol] + Methionyl-Asparaginyl-Tyrosine [cytosol]. Transport of MetAsnTyr, Extracellular, encoded by SLC15A1 or SLC15A2.
- H+ [extracellular] + Methionyl-Glutaminyl-Tyrosine [extracellular] <-> H+ [cytosol] + Methionyl-Glutaminyl-Tyrosine [cytosol]. Transport of MetGlnTyr, Extracellular, encoded by SLC15A1 or SLC15A2.
- H+ [extracellular] + Methionyl-Glycyl-Arginine [extracellular] <-> H+ [cytosol] + Methionyl-Glycyl-Arginine [cytosol]. Transport of MetGlyArg, Extracellular, encoded by SLC15A1 or SLC15A2.
- H+ [extracellular] + Methionyl-Histidyl-Lysine [extracellular] <-> H+ [cytosol] + Methionyl-Histidyl-Lysine [cytosol]. Transport of MetHisLys, Extracellular, encoded by SLC15A1 or SLC15A2.
- H+ [extracellular] + Methionyl-Methionyl-Isoleucine [extracellular] <-> H+ [cytosol] + Methionyl-Methionyl-Isoleucine [cytosol]. Transport of MetMetIle, Extracellular, encoded by SLC15A1 or SLC15A2.
- H+ [extracellular] + Methionyl-Phenylalanyl-Arginine [extracellular] <-> H+ [cytosol] + Methionyl-Phenylalanyl-Arginine [cytosol]. Transport of MetPheArg, Extracellular, encoded by SLC15A1 or SLC15A2.
- H+ [extracellular] + Methionyl-Tryptophanyl-Phenylalanine [extracellular] <-> H+ [cytosol] + Methionyl-Tryptophanyl-Phenylalanine [cytosol]. Transport of MetTrpPhe, Extracellular, encoded by SLC15A1 or SLC15A2.
- H+ [extracellular] + Phenylalanyl-Asparaginyl-Methionine [extracellular] <-> H+ [cytosol] + Phenylalanyl-Asparaginyl-Methionine [cytosol]. Transport of PheAsnMet, Extracellular, encoded by SLC15A1 or SLC15A2.
- H+ [extracellular] + Phenylalanyl-Aspartate [extracellular] <-> H+ [cytosol] + Phenylalanyl-Aspartate [cytosol]. Transport of PheAsp, Extracellular, encoded by SLC15A1 or SLC15A2.
- H+ [extracellular] + Phenylalanyl-Glutaminyl-Phenylalanine [extracellular] <-> H+ [cytosol] + Phenylalanyl-Glutaminyl-Phenylalanine [cytosol]. Transport of PheGlnPhe, Extracellular, encoded by SLC15A1 or SLC15A2.
- H+ [extracellular] + Phenylalanyl-Leucine [extracellular] <-> H+ [cytosol] + Phenylalanyl-Leucine [cytosol]. Transport of PheLeu, Extracellular, encoded by SLC15A1 or SLC15A2.
- H+ [extracellular] + Phenylalanyl-Leucyl-Aspartate [extracellular] <-> H+ [cytosol] + Phenylalanyl-Leucyl-Aspartate [cytosol]. Transport of PheLeuAsp, Extracellular, encoded by SLC15A1 or SLC15A2.
- H+ [extracellular] + Phenylalanyl-Leucyl-Histidine [extracellular] <-> H+ [cytosol] + Phenylalanyl-Leucyl-Histidine [cytosol]. Transport of PheLeuHis, Extracellular, encoded by SLC15A1 or SLC15A2.
- H+ [extracellular] + Phenylalanyl-Lysyl-Alanine [extracellular] <-> H+ [cytosol] + Phenylalanyl-Lysyl-Alanine [cytosol]. Transport of PheLysAla, Extracellular, encoded by SLC15A1 or SLC15A2.
- H+ [extracellular] + Phenylalanyl-Lysyl-Proline [extracellular] <-> H+ [cytosol] + Phenylalanyl-Lysyl-Proline [cytosol]. Transport of PheLysPro, Extracellular, encoded by SLC15A1 or SLC15A2.
- H+ [extracellular] + Phenylalanyl-Phenylalanine [extracellular] <-> H+ [cytosol] + Phenylalanyl-Phenylalanine [cytosol]. Transport of PhePhe, Extracellular, encoded by SLC15A1 or SLC15A2.
- H+ [extracellular] + Phenylalanyl-Phenylalaninyl-Asparagine [extracellular] <-> H+ [cytosol] + Phenylalanyl-Phenylalaninyl-Asparagine [cytosol]. Transport of PhePheAsn, Extracellular, encoded by SLC15A1 or SLC15A2.
- H+ [extracellular] + Phenylalanyl-Phenylalaninyl-Threonine [extracellular] <-> H+ [cytosol] + Phenylalanyl-Phenylalaninyl-Threonine [cytosol]. Transport of PhePheThr, Extracellular, encoded by SLC15A1 or SLC15A2.
- H+ [extracellular] + Phenylalanyl-Prolyl-Arginine [extracellular] <-> H+ [cytosol] + Phenylalanyl-Prolyl-Arginine [cytosol]. Transport of PheProArg, Extracellular, encoded by SLC15A1 or SLC15A2.
- H+ [extracellular] + Phenylalanyl-Seryl-Tryptophan [extracellular] <-> H+ [cytosol] + Phenylalanyl-Seryl-Tryptophan [cytosol]. Transport of PheSerTrp, Extracellular, encoded by SLC15A1 or SLC15A2.
- H+ [extracellular] + Phenylalanyl-Threonyl-Lysine [extracellular] <-> H+ [cytosol] + Phenylalanyl-Threonyl-Lysine [cytosol]. Transport of PheThrLys, Extracellular, encoded by SLC15A1 or SLC15A2.
- H+ [extracellular] + Phenylalanyl-Tryptophanyl-Leucine [extracellular] <-> H+ [cytosol] + Phenylalanyl-Tryptophanyl-Leucine [cytosol]. Transport of PheTrpLeu, Extracellular, encoded by SLC15A1 or SLC15A2.
- H+ [extracellular] + Phenylalanyl-Tyrosine [extracellular] <-> H+ [cytosol] + Phenylalanyl-Tyrosine [cytosol]. Transport of Phetyr, Extracellular, encoded by SLC15A1 or SLC15A2.
- H+ [extracellular] + Phenylalanyl-Tyrosinyl-Glutamine [extracellular] <-> H+ [cytosol] + Phenylalanyl-Tyrosinyl-Glutamine [cytosol]. Transport of PheTyrGln, Extracellular, encoded by SLC15A1 or SLC15A2.
- H+ [extracellular] + Phenylalanyl-Tyrosinyl-Lysine [extracellular] <-> H+ [cytosol] + Phenylalanyl-Tyrosinyl-Lysine [cytosol]. Transport of PheTyrLys, Extracellular, encoded by SLC15A1 or SLC15A2.
- H+ [extracellular] + Prolyl-Arginyl-Aspartate [extracellular] <-> H+ [cytosol] + Prolyl-Arginyl-Aspartate [cytosol]. Transport of ProArgAsp, Extracellular, encoded by SLC15A1 or SLC15A2.
- H+ [extracellular] + Prolyl-Arginyl-Cysteine [extracellular] <-> H+ [cytosol] + Prolyl-Arginyl-Cysteine [cytosol]. Transport of ProArgCys, Extracellular, encoded by SLC15A1 or SLC15A2.
- H+ [extracellular] + Prolyl-Asparaginyl-Cysteine [extracellular] <-> H+ [cytosol] + Prolyl-Asparaginyl-Cysteine [cytosol]. Transport of ProAsnCys, Extracellular, encoded by SLC15A1 or SLC15A2.
- H+ [extracellular] + Prolyl-Cysteine [extracellular] <-> H+ [cytosol] + Prolyl-Cysteine [cytosol]. Transport of ProCys, Extracellular, encoded by SLC15A1 or SLC15A2.
- H+ [extracellular] + Prolyl-Glutaminyl-Proline [extracellular] <-> H+ [cytosol] + Prolyl-Glutaminyl-Proline [cytosol]. Transport of ProGlnPro, Extracellular, encoded by SLC15A1 or SLC15A2.
- H+ [extracellular] + Prolyl-Glutamatsyl-Lysine [extracellular] <-> H+ [cytosol] + Prolyl-Glutamatsyl-Lysine [cytosol]. Transport of ProGluLys, Extracellular, encoded by SLC15A1 or SLC15A2.
- H+ [extracellular] + Prolyl-Histidine [extracellular] <-> H+ [cytosol] + Prolyl-Histidine [cytosol]. Transport of ProHis, Extracellular, encoded by SLC15A1 or SLC15A2.
- H+ [extracellular] + Prolyl-Histidyl-Tyrosine [extracellular] <-> H+ [cytosol] + Prolyl-Histidyl-Tyrosine [cytosol]. Transport of ProHisTyr, Extracellular, encoded by SLC15A1 or SLC15A2.
- H+ [extracellular] + Prolyl-Leucyl-Arginine [extracellular] <-> H+ [cytosol] + Prolyl-Leucyl-Arginine [cytosol]. Transport of ProLeuArg, Extracellular, encoded by SLC15A1 or SLC15A2.
- H+ [extracellular] + Prolyl-Lysyl-Proline [extracellular] <-> H+ [cytosol] + Prolyl-Lysyl-Proline [cytosol]. Transport of ProLysPro, Extracellular, encoded by SLC15A1 or SLC15A2.
- H+ [extracellular] + Prolyl-Phenylalanine [extracellular] <-> H+ [cytosol] + Prolyl-Phenylalanine [cytosol]. Transport of ProPhe, Extracellular, encoded by SLC15A1 or SLC15A2.
- H+ [extracellular] + Prolyl-Prolyl-Arginine [extracellular] <-> H+ [cytosol] + Prolyl-Prolyl-Arginine [cytosol]. Transport of ProProArg, Extracellular, encoded by SLC15A1 or SLC15A2.
- H+ [extracellular] + Prolyl-Prolyl-Proline [extracellular] <-> H+ [cytosol] + Prolyl-Prolyl-Proline [cytosol]. Transport of ProProPro, Extracellular, encoded by SLC15A1 or SLC15A2.
- H+ [extracellular] + Prolyl-Tryptophanyl-Lysine [extracellular] <-> H+ [cytosol] + Prolyl-Tryptophanyl-Lysine [cytosol]. Transport of ProTrpLys, Extracellular, encoded by SLC15A1 or SLC15A2.
- H+ [extracellular] + Prolyl-Tryptophanyl-Threonine [extracellular] <-> H+ [cytosol] + Prolyl-Tryptophanyl-Threonine [cytosol]. Transport of ProTrpThr, Extracellular, encoded by SLC15A1 or SLC15A2.
- H+ [extracellular] + Prolyl-Valyl-Glutamine [extracellular] <-> H+ [cytosol] + Prolyl-Valyl-Glutamine [cytosol]. Transport of ProValGln, Extracellular, encoded by SLC15A1 or SLC15A2.
- H+ [extracellular] + Seryl-Arginyl-Alanine [extracellular] <-> H+ [cytosol] + Seryl-Arginyl-Alanine [cytosol]. Transport of SerArgAla, Extracellular, encoded by SLC15A1 or SLC15A2.
- H+ [extracellular] + Seryl-Arginyl-Tryptophan [extracellular] <-> H+ [cytosol] + Seryl-Arginyl-Tryptophan [cytosol]. Transport of SerArgTrp, Extracellular, encoded by SLC15A1 or SLC15A2.
- H+ [extracellular] + Seryl-Cysteinyl-Arginine [extracellular] <-> H+ [cytosol] + Seryl-Cysteinyl-Arginine [cytosol]. Transport of SerCysArg, Extracellular, encoded by SLC15A1 or SLC15A2.
- H+ [extracellular] + Seryl-Glycyl-Glutamate [extracellular] <-> H+ [cytosol] + Seryl-Glycyl-Glutamate [cytosol]. Transport of SerGlyGlu, Extracellular, encoded by SLC15A1 or SLC15A2.
- H+ [extracellular] + Seryl-Lysyl-Histidine [extracellular] <-> H+ [cytosol] + Seryl-Lysyl-Histidine [cytosol]. Transport of SerLysHis, Extracellular, encoded by SLC15A1 or SLC15A2.
- H+ [extracellular] + Seryl-Phenylalanyl-Lysine [extracellular] <-> H+ [cytosol] + Seryl-Phenylalanyl-Lysine [cytosol]. Transport of SerPheLys, Extracellular, encoded by SLC15A1 or SLC15A2.
- H+ [extracellular] + Seryl-Tryptophanyl-Histidine [extracellular] <-> H+ [cytosol] + Seryl-Tryptophanyl-Histidine [cytosol]. Transport of SerTrpHis, Extracellular, encoded by SLC15A1 or SLC15A2.
- H+ [extracellular] + Threonyl-Arginyl-Tyrosine [extracellular] <-> H+ [cytosol] + Threonyl-Arginyl-Tyrosine [cytosol]. Transport of ThrArgTyr, Extracellular, encoded by SLC15A1 or SLC15A2.
- H+ [extracellular] + Threonyl-Asparaginyl-Tyrosine [extracellular] <-> H+ [cytosol] + Threonyl-Asparaginyl-Tyrosine [cytosol]. Transport of ThrAsnTyr, Extracellular, encoded by SLC15A1 or SLC15A2.
- H+ [extracellular] + Threonyl-Glutaminyl-Glutamate [extracellular] <-> H+ [cytosol] + Threonyl-Glutaminyl-Glutamate [cytosol]. Transport of ThrGlnGlu, Extracellular, encoded by SLC15A1 or SLC15A2.
- H+ [extracellular] + Threonyl-Glutaminyl-Tyrosine [extracellular] <-> H+ [cytosol] + Threonyl-Glutaminyl-Tyrosine [cytosol]. Transport of ThrGlnTyr, Extracellular, encoded by SLC15A1 or SLC15A2.
- H+ [extracellular] + Threonyl-Histidinyl-Histidine [extracellular] <-> H+ [cytosol] + Threonyl-Histidinyl-Histidine [cytosol]. Transport of ThrHisHis, Extracellular, encoded by SLC15A1 or SLC15A2.
- H+ [extracellular] + Threonyl-Isoleucyl-Arginine [extracellular] <-> H+ [cytosol] + Threonyl-Isoleucyl-Arginine [cytosol]. Transport of ThrIleArg, Extracellular, encoded by SLC15A1 or SLC15A2.
- H+ [extracellular] + Threonyl-Methionyl-Arginine [extracellular] <-> H+ [cytosol] + Threonyl-Methionyl-Arginine [cytosol]. Transport of ThrMetArg, Extracellular, encoded by SLC15A1 or SLC15A2.
- H+ [extracellular] + Threonyl-Phenylalanyl-Arginine [extracellular] <-> H+ [cytosol] + Threonyl-Phenylalanyl-Arginine [cytosol]. Transport of ThrPheArg, Extracellular, encoded by SLC15A1 or SLC15A2.
- H+ [extracellular] + Threonyl-Seryl-Arginine [extracellular] <-> H+ [cytosol] + Threonyl-Seryl-Arginine [cytosol]. Transport of ThrSerArg, Extracellular, encoded by SLC15A1 or SLC15A2.
- H+ [extracellular] + Threonyl-Threonyl-Arginine [extracellular] <-> H+ [cytosol] + Threonyl-Threonyl-Arginine [cytosol]. Transport of ThrThrArg, Extracellular, encoded by SLC15A1 or SLC15A2.
- H+ [extracellular] + Threonyl-Tyrosyl-Methionine [extracellular] <-> H+ [cytosol] + Threonyl-Tyrosyl-Methionine [cytosol]. Transport of ThrTyrMet, Extracellular, encoded by SLC15A1 or SLC15A2.
- H+ [extracellular] + Tryptophanyl-Alanyl-Proline [extracellular] <-> H+ [cytosol] + Tryptophanyl-Alanyl-Proline [cytosol]. Transport of TrpAlaPro, Extracellular, encoded by SLC15A1 or SLC15A2.
- H+ [extracellular] + Tryptophanyl-Arginyl-Alanine [extracellular] <-> H+ [cytosol] + Tryptophanyl-Arginyl-Alanine [cytosol]. Transport of TrpArgAla, Extracellular, encoded by SLC15A1 or SLC15A2.
- H+ [extracellular] + Tryptophanyl-Aspartyl-Aspartate [extracellular] <-> H+ [cytosol] + Tryptophanyl-Aspartyl-Aspartate [cytosol]. Transport of TrpAspAsp, Extracellular, encoded by SLC15A1 or SLC15A2.
- H+ [extracellular] + Tryptophanyl-Glutaminyl-Glutamine [extracellular] <-> H+ [cytosol] + Tryptophanyl-Glutaminyl-Glutamine [cytosol]. Transport of TrpGlnGln, Extracellular, encoded by SLC15A1 or SLC15A2.
- H+ [extracellular] + Tryptophanyl-Glutamyl-Glycine [extracellular] <-> H+ [cytosol] + Tryptophanyl-Glutamyl-Glycine [cytosol]. Transport of TrpGluGly, Extracellular, encoded by SLC15A1 or SLC15A2.
- H+ [extracellular] + Tryptophanyl-Glutamyl-Leucine [extracellular] <-> H+ [cytosol] + Tryptophanyl-Glutamyl-Leucine [cytosol]. Transport of TrpGluLeu, Extracellular, encoded by SLC15A1 or SLC15A2.
- H+ [extracellular] + Tryptophanyl-Glutamyl-Proline [extracellular] <-> H+ [cytosol] + Tryptophanyl-Glutamyl-Proline [cytosol]. Transport of TrpGluPro, Extracellular, encoded by SLC15A1 or SLC15A2.
- H+ [extracellular] + Tryptophanyl-Glutamyl-Tyrosine [extracellular] <-> H+ [cytosol] + Tryptophanyl-Glutamyl-Tyrosine [cytosol]. Transport of TrpGluTyr, Extracellular, encoded by SLC15A1 or SLC15A2.
- H+ [extracellular] + Tryptophanyl-Glycyl-Leucine [extracellular] <-> H+ [cytosol] + Tryptophanyl-Glycyl-Leucine [cytosol]. Transport of TrpGlyLeu, Extracellular, encoded by SLC15A1 or SLC15A2.
- H+ [extracellular] + Tryptophanyl-Glycyl-Phenylalanine [extracellular] <-> H+ [cytosol] + Tryptophanyl-Glycyl-Phenylalanine [cytosol]. Transport of TrpGlyPhe, Extracellular, encoded by SLC15A1 or SLC15A2.
- H+ [extracellular] + Tryptophanyl-Glycyl-Valine [extracellular] <-> H+ [cytosol] + Tryptophanyl-Glycyl-Valine [cytosol]. Transport of TrpGlyVal, Extracellular, encoded by SLC15A1 or SLC15A2.
- H+ [extracellular] + Tryptophanyl-Histidyl-Methionine [extracellular] <-> H+ [cytosol] + Tryptophanyl-Histidyl-Methionine [cytosol]. Transport of TrpHisMet, Extracellular, encoded by SLC15A1 or SLC15A2.
- H+ [extracellular] + Tryptophanyl-Isoleucyl-Lysine [extracellular] <-> H+ [cytosol] + Tryptophanyl-Isoleucyl-Lysine [cytosol]. Transport of TrpIleLys, Extracellular, encoded by SLC15A1 or SLC15A2.
- H+ [extracellular] + Tryptophanyl-Isoleucyl-Tryptophan [extracellular] <-> H+ [cytosol] + Tryptophanyl-Isoleucyl-Tryptophan [cytosol]. Transport of TrpIleTrp, Extracellular, encoded by SLC15A1 or SLC15A2.
- H+ [extracellular] + Tryptophanyl-Leucyl-Valine [extracellular] <-> H+ [cytosol] + Tryptophanyl-Leucyl-Valine [cytosol]. Transport of TrpLeuVal, Extracellular, encoded by SLC15A1 or SLC15A2.
- H+ [extracellular] + Tryptophanyl-Lysine [extracellular] <-> H+ [cytosol] + Tryptophanyl-Lysine [cytosol]. Transport of TrpLys, Extracellular, encoded by SLC15A1 or SLC15A2.
- H+ [extracellular] + Tryptophanyl-Methionyl-Arginine [extracellular] <-> H+ [cytosol] + Tryptophanyl-Methionyl-Arginine [cytosol]. Transport of TrpMetArg, Extracellular, encoded by SLC15A1 or SLC15A2.
- H+ [extracellular] + Tryptophanyl-Methionyl-Valine [extracellular] <-> H+ [cytosol] + Tryptophanyl-Methionyl-Valine [cytosol]. Transport of TrpMetVal, Extracellular, encoded by SLC15A1 or SLC15A2.
- H+ [extracellular] + Tryptophanyl-Phenylalanine [extracellular] <-> H+ [cytosol] + Tryptophanyl-Phenylalanine [cytosol]. Transport of TrpPhe, Extracellular, encoded by SLC15A1 or SLC15A2.
- H+ [extracellular] + Tryptophanyl-Prolyl-Glycine [extracellular] <-> H+ [cytosol] + Tryptophanyl-Prolyl-Glycine [cytosol]. Transport of TrpProGly, Extracellular, encoded by SLC15A1 or SLC15A2.
- H+ [extracellular] + Tryptophanyl-Prolyl-Leucine [extracellular] <-> H+ [cytosol] + Tryptophanyl-Prolyl-Leucine [cytosol]. Transport of TrpProLeu, Extracellular, encoded by SLC15A1 or SLC15A2.
- H+ [extracellular] + Tryptophanyl-Prolyl-Valine [extracellular] <-> H+ [cytosol] + Tryptophanyl-Prolyl-Valine [cytosol]. Transport of TrpProVal, Extracellular, encoded by SLC15A1 or SLC15A2.
- H+ [extracellular] + Tryptophanyl-Seryl-Tyrosine [extracellular] <-> H+ [cytosol] + Tryptophanyl-Seryl-Tyrosine [cytosol]. Transport of TrpSerTyr, Extracellular, encoded by SLC15A1 or SLC15A2.
- H+ [extracellular] + Tryptophanyl-Threonyl-Glutamate [extracellular] <-> H+ [cytosol] + Tryptophanyl-Threonyl-Glutamate [cytosol]. Transport of TrpThrGlu, Extracellular, encoded by SLC15A1 or SLC15A2.
- H+ [extracellular] + Tryptophanyl-Threonyl-Isoleucine [extracellular] <-> H+ [cytosol] + Tryptophanyl-Threonyl-Isoleucine [cytosol]. Transport of TrpThrIle, Extracellular, encoded by SLC15A1 or SLC15A2.
- H+ [extracellular] + Tryptophanyl-Threonyl-Tyrosine [extracellular] <-> H+ [cytosol] + Tryptophanyl-Threonyl-Tyrosine [cytosol]. Transport of TrpThrTyr, Extracellular, encoded by SLC15A1 or SLC15A2.
- H+ [extracellular] + Tryptophanyl-Tyrosyl-Glutamine [extracellular] <-> H+ [cytosol] + Tryptophanyl-Tyrosyl-Glutamine [cytosol]. Transport of TrpTyrGln, Extracellular, encoded by SLC15A1 or SLC15A2.
- H+ [extracellular] + Tryptophanyl-Tyrosyl-Tyrosine [extracellular] <-> H+ [cytosol] + Tryptophanyl-Tyrosyl-Tyrosine [cytosol]. Transport of Trptyrtyr, Extracellular, encoded by SLC15A1 or SLC15A2.
- H+ [extracellular] + Tryptophanyl-Valyl-Aspartate [extracellular] <-> H+ [cytosol] + Tryptophanyl-Valyl-Aspartate [cytosol]. Transport of TrpValAsp, Extracellular, encoded by SLC15A1 or SLC15A2.
- H+ [extracellular] + Tyrosyl-Alanine [extracellular] <-> H+ [cytosol] + Tyrosyl-Alanine [cytosol]. Transport of TyrAla, Extracellular, encoded by SLC15A1 or SLC15A2.
- H+ [extracellular] + Tyrosyl-Alaninyl-Phenylalanine [extracellular] <-> H+ [cytosol] + Tyrosyl-Alaninyl-Phenylalanine [cytosol]. Transport of TyrAlaPhe, Extracellular, encoded by SLC15A1 or SLC15A2.
- H+ [extracellular] + Tyrosyl-Arginyl-Glutamate [extracellular] <-> H+ [cytosol] + Tyrosyl-Arginyl-Glutamate [cytosol]. Transport of TyrArgGlu, Extracellular, encoded by SLC15A1 or SLC15A2.
- H+ [extracellular] + Tyrosyl-Arginyl-Serine [extracellular] <-> H+ [cytosol] + Tyrosyl-Arginyl-Serine [cytosol]. Transport of TyrArgSer, Extracellular, encoded by SLC15A1 or SLC15A2.
- H+ [extracellular] + Tyrosyl-Aspartyl-Arginine [extracellular] <-> H+ [cytosol] + Tyrosyl-Aspartyl-Arginine [cytosol]. Transport of TyrAspArg, Extracellular, encoded by SLC15A1 or SLC15A2.
- H+ [extracellular] + Tyrosyl-Cysteinyl-Glycine [extracellular] <-> H+ [cytosol] + Tyrosyl-Cysteinyl-Glycine [cytosol]. Transport of TyrCysGly, Extracellular, encoded by SLC15A1 or SLC15A2.
- H+ [extracellular] + Tyrosyl-Cysteinyl-Threonine [extracellular] <-> H+ [cytosol] + Tyrosyl-Cysteinyl-Threonine [cytosol]. Transport of TyrCysThr, Extracellular, encoded by SLC15A1 or SLC15A2.
- H+ [extracellular] + Tyrosyl-Glutamate [extracellular] <-> H+ [cytosol] + Tyrosyl-Glutamate [cytosol]. Transport of TyrGlu, Extracellular, encoded by SLC15A1 or SLC15A2.
- H+ [extracellular] + Tyrosyl-Leucyl-Arginine [extracellular] <-> H+ [cytosol] + Tyrosyl-Leucyl-Arginine [cytosol]. Transport of TyrLeuArg, Extracellular, encoded by SLC15A1 or SLC15A2.
- H+ [extracellular] + Tyrosyl-Phenylalanyl-Tyrosine [extracellular] <-> H+ [cytosol] + Tyrosyl-Phenylalanyl-Tyrosine [cytosol]. Transport of TyrPheTyr, Extracellular, encoded by SLC15A1 or SLC15A2.
- H+ [extracellular] + Tyrosyl-Threonine [extracellular] <-> H+ [cytosol] + Tyrosyl-Threonine [cytosol]. Transport of TyrThr, Extracellular, encoded by SLC15A1 or SLC15A2.
- H+ [extracellular] + Tyrosyl-Tryptophanyl-Phenylalanine [extracellular] <-> H+ [cytosol] + Tyrosyl-Tryptophanyl-Phenylalanine [cytosol]. Transport of TyrTrpPhe, Extracellular, encoded by SLC15A1 or SLC15A2.
- H+ [extracellular] + Tyrosyl-Tyrosine [extracellular] <-> H+ [cytosol] + Tyrosyl-Tyrosine [cytosol]. Transport of Tyrtyr, Extracellular, encoded by SLC15A1 or SLC15A2.
- H+ [extracellular] + Tyrosyl-Valyl-Methionine [extracellular] <-> H+ [cytosol] + Tyrosyl-Valyl-Methionine [cytosol]. Transport of TyrValMet, Extracellular, encoded by SLC15A1 or SLC15A2.
- H+ [extracellular] + Valyl-Arginyl-Glycine [extracellular] <-> H+ [cytosol] + Valyl-Arginyl-Glycine [cytosol]. Transport of ValArgGly, Extracellular, encoded by SLC15A1 or SLC15A2.
- H+ [extracellular] + Valyl-Histidyl-Asparagine [extracellular] <-> H+ [cytosol] + Valyl-Histidyl-Asparagine [cytosol]. Transport of ValHisAsn, Extracellular, encoded by SLC15A1 or SLC15A2.
- H+ [extracellular] + Valyl-Leucyl-Phenylalanine [extracellular] <-> H+ [cytosol] + Valyl-Leucyl-Phenylalanine [cytosol]. Transport of ValLeuPhe, Extracellular, encoded by SLC15A1 or SLC15A2.
- H+ [extracellular] + Valyl-Lysyl-Tyrosine [extracellular] <-> H+ [cytosol] + Valyl-Lysyl-Tyrosine [cytosol]. Transport of ValLysTyr, Extracellular, encoded by SLC15A1 or SLC15A2.
- H+ [extracellular] + Valyl-Phenylalanyl-Arginine [extracellular] <-> H+ [cytosol] + Valyl-Phenylalanyl-Arginine [cytosol]. Transport of ValPheArg, Extracellular, encoded by SLC15A1 or SLC15A2.
- H+ [extracellular] + Valyl-Prolyl-Tryptophan [extracellular] <-> H+ [cytosol] + Valyl-Prolyl-Tryptophan [cytosol]. Transport of ValProTrp, Extracellular, encoded by SLC15A1 or SLC15A2.
- H+ [extracellular] + Valyl-Seryl-Arginine [extracellular] <-> H+ [cytosol] + Valyl-Seryl-Arginine [cytosol]. Transport of ValSerArg, Extracellular, encoded by SLC15A1 or SLC15A2.
- H+ [extracellular] + Valyl-Tryptophanyl-Phenylalanine [extracellular] <-> H+ [cytosol] + Valyl-Tryptophanyl-Phenylalanine [cytosol]. Transport of ValTrpPhe, Extracellular, encoded by SLC15A1 or SLC15A2.
- H+ [extracellular] + Valyl-Tryptophanyl-Valine [extracellular] <-> H+ [cytosol] + Valyl-Tryptophanyl-Valine [cytosol]. Transport of ValTrpVal, Extracellular, encoded by SLC15A1 or SLC15A2.
- H+ [extracellular] + Valyl-Valine [extracellular] <-> H+ [cytosol] + Valyl-Valine [cytosol]. Transport of ValVal, Extracellular, encoded by SLC15A1 or SLC15A2.
- H+ [extracellular] + Tryptophanyl-Glycyl-Aspartate [extracellular] <-> H+ [cytosol] + Tryptophanyl-Glycyl-Aspartate [cytosol]. Transport of TrpGlyAsp, Extracellular, encoded by SLC15A1 or SLC15A2.
- 2-Palmitoylglycerophosphocholine [extracellular] <-> 2-Palmitoylglycerophosphocholine [cytosol]. Transport of 2-Palmitoylglycerophosphocholine, no gene assigned.
- 1-Gamma-Linolenoyl-Cholesterol, Cholesterol-Ester (18:3, Delta 6, 9, 12) [extracellular] <-> 1-Gamma-Linolenoyl-Cholesterol, Cholesterol-Ester (18:3, Delta 6, 9, 12) [cytosol]. Transport of 1-Gamma-Linolenoyl-Cholesterol, Cholesterol-Ester (18:3, Delta 6, 9, 12), no gene assigned.
- 1-Gamma-Linolenoyl-Cholesterol, Cholesterol-Ester (18:3, Delta 6, 9, 12) [cytosol] <-> 1-Gamma-Linolenoyl-Cholesterol, Cholesterol-Ester (18:3, Delta 6, 9, 12) [lysosome]. Intracellular Transport of 1-Gamma-Linolenoyl-Cholesterol, Cholesterol-Ester (18:3, Delta 6, 9, 12), no gene assigned.

Subsystem: Transport reactions